One subsystem of filtered-Reactions.tbl (DriesClose/Validation-PaRMMoSaHN), a genome-scale metabolic model of an organism or community that the file does not name: 14 reactions and 2 genes.

1. Butyryl-[acyl-carrier protein]:malonyl-CoA C-acyltransferase(decarboxylating, oxoacyl- and enoyl-reducing), EC 1.3.1.9
   H+ + NADH + But-2-enoyl-[acyl-carrier protein] => NAD + Butyryl-ACP  (cytosol)
   Genes: HFBJIN_10850 or HFBJIN_10905
   KEGG R04429; MetaNetX MNXR108883

2. Tetradecanoyl-[acyl-carrier protein]:malonyl-CoA C-acyltransferase(decarboxylating, oxoacyl- and enoyl-reducing), EC 1.3.1.9
   H+ + NADH + (2E)-Tetradecenoyl-[acp] => NAD + Myristoyl-ACP  (cytosol)
   Genes: HFBJIN_10850 or HFBJIN_10905
   KEGG R04966; MetaNetX MNXR109255

3. Dodecanoyl-[acyl-carrier protein]:malonyl-CoA C-acyltransferase(decarboxylating, oxoacyl- and enoyl-reducing), EC 1.3.1.9
   H+ + NADH + (2E)-Dodecenoyl-[acp] => NAD + Dodecanoyl-ACP  (cytosol)
   Genes: HFBJIN_10850 or HFBJIN_10905
   KEGG R04724; MetaNetX MNXR109080

4. Octanoyl-[acyl-carrier protein]:malonyl-CoA C-acyltransferase(decarboxylating, oxoacyl- and enoyl-reducing), EC 1.3.1.9
   H+ + NADH + (2E)-Octenoyl-[acp] => NAD + Octanoyl-ACP  (cytosol)
   Genes: HFBJIN_10850 or HFBJIN_10905
   KEGG R04958; MetaNetX MNXR109249

5. Hexanoyl-[acyl-carrier protein]:malonyl-CoA C-acyltransferase(decarboxylating, oxoacyl- and enoyl-reducing), EC 1.3.1.9
   H+ + NADH + (2E)-Hexenoyl-[acp] => NAD + Hexanoyl-ACP  (cytosol)
   Genes: HFBJIN_10850 or HFBJIN_10905
   KEGG R04955; MetaNetX MNXR109246

6. Decanoyl-[acyl-carrier protein]:malonyl-CoA C-acyltransferase(decarboxylating, oxoacyl- and enoyl-reducing), EC 1.3.1.9
   H+ + NADH + (2E)-Decenoyl-[acp] => NAD + Decanoyl-ACP  (cytosol)
   Genes: HFBJIN_10850 or HFBJIN_10905
   KEGG R04961; MetaNetX MNXR109252

7. Hexadecanoyl-[acyl-carrier protein]:malonyl-CoA C-acyltransferase(decarboxylating, oxoacyl- and enoyl-reducing), EC 1.3.1.9
   H+ + NADH + (2E)-Hexadecenoyl-[acp] => NAD + hexadecanoyl-acp  (cytosol)
   Genes: HFBJIN_10850 or HFBJIN_10905
   KEGG R04969; MetaNetX MNXR109258

8. acyl-[acyl-carrier-protein]:NAD+ oxidoreductase, EC 1.3.1.9
   H+ + NADH + trans-2,3-Dehydroacyl-[acyl-carrier protein] => NAD + Acyl-[acyl-carrier protein]  (cytosol)
   Genes: HFBJIN_10850
   KEGG R01403; MetaNetX MNXR106970

9. rxn07579, EC 1.3.1.9
   H+ + NADH + (2E)-Octadecenoyl-[acp] => NAD + Stearoyl-[acyl-carrier protein]  (cytosol)
   Genes: HFBJIN_10850
   KEGG R07765; MetaNetX MNXR111353

10. enoyl-[acyl-carrier-protein] reductase (NADH) (n-C12:1), EC 1.3.1.9
   H+ + NADH + trans-3-cis-5-dodecenoyl-[acyl-carrier protein] <=> NAD + cis-dodec-5-enoyl-[acyl-carrier protein]  (cytosol)
   Genes: HFBJIN_10850

11. enoyl-[acyl-carrier-protein] reductase (NADH) (n-C14:1), EC 1.3.1.9
   H+ + NADH + trans-3-cis-7-myristoleoyl-[acyl-carrier protein] <=> NAD + Tetradecenoyl-ACP  (cytosol)
   Genes: HFBJIN_10850

12. trans hexadecenoyl-[acp] reductase, EC 1.3.1.9
   H+ + NADH + (2E)-Hexadecenoyl-[acp] => NAD + Palmitoyl-ACP  (cytosol)
   Genes: HFBJIN_10850

13. enoyl-[acyl-carrier-protein] reductase (NADH) (n-C16:1), EC 1.3.1.9
   H+ + NADH + trans-3-cis-9-palmitoleoyl-[acyl-carrier protein] <=> NAD + Hexadecenoyl-ACP  (cytosol)
   Genes: HFBJIN_10850

14. enoyl-[acyl-carrier-protein] reductase (NADH) (n-C18:1), EC 1.3.1.9
   H+ + NADH + trans-3-cis-11-vacceoyl-[acyl-carrier protein] <=> NAD + Octadecenoyl-ACP  (cytosol)
   Genes: HFBJIN_10850

Subsystem: 8-amino-7-oxononanoate biosynthesis IV